Propanoate metabolism in Escherichia coli PA10
Subsystem of AGORA2 Escherichia coli PA10, a genome-scale metabolic model of Escherichia coli PA10, version 2.01. It holds 11 reactions and 12 genes.

1. Acetoacetyl Coenzyme A:Acetate Coa-Transferase, EC 6.2.1.16
   Acetoacetate + ATP + CoA -> Acetoacetyl-CoA + AMP + Diphosphate  (cytosol)
   Genes: ECPA10_RS13600 and unknown gene

2. Methylmalonyl-CoA mutase, EC 5.4.99.2
   Succinyl-CoA <-> (R)-methylmalonyl-CoA(5-)  (cytosol)
   Genes: ECPA10_RS21355

3. 2-Oxobutanoate formate lyase, EC 2.3.1.54
   2-Oxobutanoate + CoA -> Formate + Propanoyl-CoA  (cytosol)
   Genes: (ECPA10_RS22425 or ECPA10_RS27235) or ECPA10_RS22425

4. 2-Methylcitrate Synthase, EC 2.3.3.5
   H2O + Oxaloacetate + Propanoyl-CoA -> 2-methylcitrate(3-) + CoA + H+  (cytosol)
   Genes: ECPA10_RS02690

5. 2-methylcitrate dehydratase, EC 4.2.1.79
   2-methylcitrate(3-) -> (Z)-but-2-ene-1,2,3-tricarboxylate + H2O  (cytosol)
   Genes: ECPA10_RS02695

6. 2-methylisocitrate dehydratase, EC 4.2.1.99
   (Z)-but-2-ene-1,2,3-tricarboxylate + H2O -> (2S,3R)-3-hydroxybutane-1,2,3-tricarboxylate  (cytosol)

7. methylisocitrate lyase, EC 4.1.3.30
   (2S,3R)-3-hydroxybutane-1,2,3-tricarboxylate <-> Pyruvate + Succinate  (cytosol)
   Genes: ECPA10_RS02685

8. Phosphate acetyltransferase, EC 2.3.1.8
   phosphate + Propanoyl-CoA -> CoA + Propanoyl phosphate  (cytosol)
   Genes: ECPA10_RS17525

9. Propionate kinase, EC 2.7.2.1
   ADP + Propanoyl phosphate <-> ATP + Propionate  (cytosol)
   Genes: (ECPA10_RS22430 or ECPA10_RS17520) or ECPA10_RS22430

10. Acetate Coenzyme A Ligase (ADP-Forming), EC 6.2.1.13
   ATP + CoA + Propionate -> ADP + phosphate + Propanoyl-CoA  (cytosol)
   Genes: ECPA10_RS02700 and ECPA10_RS27935

11. Acetyl Coenzyme A Synthase (Propionate), EC 6.2.1.17
   ATP + CoA + Propionate -> AMP + Propanoyl-CoA + Diphosphate  (cytosol)
   Genes: ECPA10_RS02700